Terpenoid backbone biosynthesis in Acinetobacter baumannii NIPH 60
Subsystem of AGORA2 Acinetobacter baumannii NIPH 60, a genome-scale metabolic model of Acinetobacter baumannii NIPH 60, version 2.01. It holds 14 reactions and 8 genes.

1. 1-deoxy-D-xylulose 5-phosphate synthase, EC 4.1.3.37
   Glyceraldehyde 3-phosphate + H+ + Pyruvate => CO2 + 1-deoxy-D-xylulose 5-phosphate  (cytosol)
   Genes: 1217647.3.3322.peg
   MetaNetX MNXR55306

2. 1-deoxy-D-xylulose reductoisomerase, reversible, EC 1.1.1.267
   1-deoxy-D-xylulose 5-phosphate + H+ + NADPH <=> 2-C-methyl-D-erythritol 4-phosphate + NADP+  (cytosol)
   Genes: F961_RS12365
   MetaNetX MNXR1818

3. 2-C-methyl-D-erythritol 4-phosphate cytidylyltransferase, EC 2.7.7.60
   2-C-methyl-D-erythritol 4-phosphate + CTP + H+ => 4-(cytidine 5-diphospho)-2-C-methyl-D-erythritol + Diphosphate  (cytosol)
   Genes: F961_RS12790
   MetaNetX MNXR69431

4. 4-(cytidine 5-diphospho)-2-C-methyl-D-erythritol kinase, EC 2.7.1.148
   4-(cytidine 5-diphospho)-2-C-methyl-D-erythritol + ATP => 2-phospho-4-(cytidine 5-diphospho)-2-C-methyl-D-erythritol + ADP + H+  (cytosol)
   Genes: F961_RS18215
   MetaNetX MNXR1102

5. 2-C-methyl-D-erythritol 2,4-cyclodiphosphate synthase, EC 4.6.1.12
   2-phospho-4-(cytidine 5-diphospho)-2-C-methyl-D-erythritol => 2-C-methyl-D-erythritol 2,4-cyclodiphosphate + CMP  (cytosol)
   Genes: F961_RS12310
   MetaNetX MNXR3474

6. 2C-methyl-D-erythritol 2,4 cyclodiphosphate dehydratase, EC 1.17.7.1
   2-C-methyl-D-erythritol 2,4-cyclodiphosphate + NADH => 1-hydroxy-2-methyl-2-(E)-butenyl 4-diphosphate + H2O + NAD+  (cytosol)
   Genes: F961_RS19890
   MetaNetX MNXR55700

7. 1-hydroxy-2-methyl-2-(E)-butenyl 4-diphosphate reductase (dmpp), EC 1.17.1.2
   1-hydroxy-2-methyl-2-(E)-butenyl 4-diphosphate + H+ + NADH => Dimethylallyl diphosphate + H2O + NAD+  (cytosol)
   Genes: F961_RS07245
   MetaNetX MNXR68731

8. 4-hydroxy-3-methylbut-2-enyl diphosphate reductase (NADP), reversible, EC 1.17.1.2
   1-hydroxy-2-methyl-2-(E)-butenyl 4-diphosphate + H+ + NADPH <=> Dimethylallyl diphosphate + H2O + NADP+  (cytosol)
   Genes: F961_RS07245
   MetaNetX MNXR71767

9. 1-hydroxy-2-methyl-2-(E)-butenyl 4-diphosphate reductase (ipdp), EC 1.17.1.2
   1-hydroxy-2-methyl-2-(E)-butenyl 4-diphosphate + H+ + NADH => H2O + Isopentenyl diphosphate + NAD+  (cytosol)
   Genes: F961_RS07245
   MetaNetX MNXR55660

10. all-trans-Heptaprenyltransferase, EC 2.5.1.90
   all-trans-Heptaprenyl diphosphate + Isopentenyl diphosphate => all-trans-Octaprenyl diphosphate + Diphosphate  (cytosol)
   MetaNetX MNXR74518

11. trans-hexaprenyltranstransferase, EC 2.5.1.30
   all-trans-Hexaprenyl diphosphate + Isopentenyl diphosphate => all-trans-Heptaprenyl diphosphate + Diphosphate  (cytosol)
   MetaNetX MNXR69238

12. Hexaprenyl-pyrophosphate-synthase, EC 2.5.1.83
   Farnesyl diphosphate + 3 Isopentenyl diphosphate => all-trans-Hexaprenyl diphosphate + 3 Diphosphate  (cytosol)
   MetaNetX MNXR57406

13. isopentenyl-diphosphateNAD(P)+ oxidoreductase, EC 1.17.1.2
   1-hydroxy-2-methyl-2-(E)-butenyl 4-diphosphate + H+ + NADPH => H2O + Isopentenyl diphosphate + NADP+  (cytosol)
   Genes: F961_RS07245
   MetaNetX MNXR57060

14. solanesyl-diphosphate:4-hydroxybenzoate nonaprenyltransferase
   4-hydroxybenzoate + all-trans-Nonaprenyl diphosphate; solanesyl diphosphate <=> Nonaprenyl-4-hydroxybenzoate + Diphosphate  (cytosol)
   Genes: F961_RS10310